# Metabolic pathways - Arthrobacter sp. PGP41 (part 3 of 7)
KEGG pathway arth01100
Organism: Arthrobacter sp. PGP41 (Prokaryotes > Bacteria > Actinomycetota > Arthrobacter)
Genes are placed on KEGG's reference pathway by orthology. The organism may not use every step.

[beta-Oxidation (module M00087, partly present)]
12) 3-Oxododecanoyl-CoA <=> Decanoyl-CoA + Acetyl-CoA. Decanoyl-CoA + Acetyl-CoA <=> CoA + 3-Oxododecanoyl-CoA (R04742, EC 2.3.1.16). Catalysed by acetyl-CoA acyltransferase: C3B78_07850.
13) Decanoyl-CoA <=> trans-Dec-2-enoyl-CoA. Decanoyl-CoA + FAD <=> trans-Dec-2-enoyl-CoA + FADH2 (R04754, EC 1.3.3.6). Catalysed by acyl-CoA oxidase: C3B78_10085.
14) trans-Dec-2-enoyl-CoA <=> (S)-Hydroxydecanoyl-CoA. (S)-Hydroxydecanoyl-CoA <=> trans-Dec-2-enoyl-CoA + H2O (R04744, EC 4.2.1.17). Catalysed by enoyl-CoA hydratase: C3B78_02450.
15) (S)-Hydroxydecanoyl-CoA <=> 3-Oxodecanoyl-CoA. Reaction R04743. No gene is listed for this step.
16) 3-Oxodecanoyl-CoA <=> Octanoyl-CoA + Acetyl-CoA. Octanoyl-CoA + Acetyl-CoA <=> CoA + 3-Oxodecanoyl-CoA (R03778, EC 2.3.1.16). Catalysed by acetyl-CoA acyltransferase: C3B78_07850.
17) Octanoyl-CoA <=> trans-Oct-2-enoyl-CoA. Octanoyl-CoA + FAD <=> trans-Oct-2-enoyl-CoA + FADH2 (R03777, EC 1.3.3.6). Catalysed by acyl-CoA oxidase: C3B78_10085.
18) trans-Oct-2-enoyl-CoA <=> (S)-3-Hydroxyoctanoyl-CoA. (S)-3-Hydroxyoctanoyl-CoA <=> trans-Oct-2-enoyl-CoA + H2O (R04746, EC 4.2.1.17). Catalysed by enoyl-CoA hydratase: C3B78_02450.
19) (S)-3-Hydroxyoctanoyl-CoA <=> 3-Oxooctanoyl-CoA. Reaction R04745. No gene is listed for this step.
20) 3-Oxooctanoyl-CoA <=> Hexanoyl-CoA + Acetyl-CoA. Hexanoyl-CoA + Acetyl-CoA <=> CoA + 3-Oxooctanoyl-CoA (R04747, EC 2.3.1.16). Catalysed by acetyl-CoA acyltransferase: C3B78_07850.
21) Hexanoyl-CoA <=> trans-Hex-2-enoyl-CoA. Hexanoyl-CoA + FAD <=> trans-Hex-2-enoyl-CoA + FADH2 (R04751, EC 1.3.3.6). Catalysed by acyl-CoA oxidase: C3B78_10085.
22) trans-Hex-2-enoyl-CoA <=> (S)-Hydroxyhexanoyl-CoA. (S)-Hydroxyhexanoyl-CoA <=> trans-Hex-2-enoyl-CoA + H2O (R04749, EC 4.2.1.17). Catalysed by enoyl-CoA hydratase: C3B78_02450.
23) (S)-Hydroxyhexanoyl-CoA <=> 3-Oxohexanoyl-CoA. Reaction R04748. No gene is listed for this step.
24) 3-Oxohexanoyl-CoA <=> Butanoyl-CoA + Acetyl-CoA. Acetyl-CoA + Butanoyl-CoA <=> CoA + 3-Oxohexanoyl-CoA (R01177, EC 2.3.1.16, 2.3.1.9). Catalysed by acetyl-CoA C-acetyltransferase: C3B78_02505, C3B78_08565, C3B78_09940, C3B78_10095, C3B78_14300; acetyl-CoA acyltransferase: C3B78_07850.
25) Butanoyl-CoA <=> Crotonoyl-CoA. Butanoyl-CoA + FAD <=> FADH2 + Crotonoyl-CoA (R01175, EC 1.3.3.6). Catalysed by acyl-CoA oxidase: C3B78_10085.
26) Crotonoyl-CoA <=> (S)-3-Hydroxybutanoyl-CoA. (S)-3-Hydroxybutanoyl-CoA <=> Crotonoyl-CoA + H2O (R03026, EC 4.2.1.150, 4.2.1.17). Catalysed by enoyl-CoA hydratase: C3B78_02450; short-chain-enoyl-CoA hydratase: C3B78_16005.
27) (S)-3-Hydroxybutanoyl-CoA <=> Acetoacetyl-CoA. Reaction R01975. No gene is listed for this step.
28) Acetoacetyl-CoA <=> Acetyl-CoA. 2 Acetyl-CoA <=> CoA + Acetoacetyl-CoA (R00238, EC 2.3.1.16, 2.3.1.9). Catalysed by acetyl-CoA C-acetyltransferase: C3B78_02505, C3B78_08565, C3B78_09940, C3B78_10095, C3B78_14300; acetyl-CoA acyltransferase: C3B78_07850.

[Methionine biosynthesis, aspartate => homoserine => methionine (module M00017, partly present)]
1) L-Aspartate <=> 4-Phospho-L-aspartate. Reaction R00480 (C3B78_02695), as in step 1 of module M00016.
2) 4-Phospho-L-aspartate <=> L-Aspartate 4-semialdehyde. Reaction R02291 (asd), as in step 2 of module M00016.
3) L-Aspartate 4-semialdehyde <=> L-Homoserine. Reaction R01773 (C3B78_12645), as in step 3 of module M00018. Alternatively: Reaction R01775 (C3B78_12645), as in step 3 of module M00018.
4) L-Homoserine <=> O-Succinyl-L-homoserine. Succinyl-CoA + L-Homoserine <=> CoA + O-Succinyl-L-homoserine (R01777, EC 2.3.1.46). Catalysed by homoserine O-acetyltransferase/O-succinyltransferase: C3B78_06345.
5) O-Succinyl-L-homoserine <=> L-Cystathionine. O-Succinyl-L-homoserine + L-Cysteine <=> L-Cystathionine + Succinate (R03260, EC 2.5.1.48). Catalysed by cystathionine gamma-synthase: C3B78_03400, C3B78_14580.
6) From the product of step 3: L-Homoserine <=> O-Phospho-L-homoserine. Reaction R01771 (C3B78_12635), as in step 4 of module M00018.
7) O-Phospho-L-homoserine <=> L-Cystathionine. Reaction R13363. No gene is listed for this step.
8) L-Cystathionine <=> L-Homocysteine. Reaction R01286. No gene is listed for this step.
9) L-Homocysteine <=> L-Methionine. 5-Methyltetrahydrofolate + L-Homocysteine <=> Tetrahydrofolate + L-Methionine (R00946, EC 2.1.1.13). Catalysed by 5-methyltetrahydrofolate--homocysteine methyltransferase: metH (C3B78_17340). Alternatively: 5-Methyltetrahydropteroyltri-L-glutamate + L-Homocysteine <=> Tetrahydropteroyltri-L-glutamate + L-Methionine (R04405, EC 2.1.1.14). Catalysed by 5-methyltetrahydropteroyltriglutamate--homocysteine methyltransferase: C3B78_11460.

[Heme biosynthesis, plants and bacteria, glutamate => heme (module M00121, partly present)]
1) L-Glutamate <=> L-Glutamyl-tRNA(Glu). tRNA(Glu) + L-Glutamate + ATP <=> L-Glutamyl-tRNA(Glu) + Diphosphate + AMP (R05578, EC 6.1.1.17). Catalysed by glutamyl-tRNA synthetase: C3B78_12195, C3B78_18830.
2) L-Glutamyl-tRNA(Glu) <=> (S)-4-Amino-5-oxopentanoate. Reaction R04109 (C3B78_13345), as in step 1 of module M00846.
3) (S)-4-Amino-5-oxopentanoate <=> 5-Aminolevulinate. Reaction R02272 (C3B78_08755, hemL), as in step 2 of module M00846.
4) 5-Aminolevulinate <=> Porphobilinogen. Reaction R00036 (C3B78_13300), as in step 3 of module M00846.
5) Porphobilinogen <=> Hydroxymethylbilane. Reaction R00084 (C3B78_13310), as in step 4 of module M00846.
6) Hydroxymethylbilane <=> Uroporphyrinogen III. Reaction R03165 (C3B78_06045, C3B78_13305), as in step 5 of module M00846.
7) Uroporphyrinogen III <=> Coproporphyrinogen III. Uroporphyrinogen III <=> Coproporphyrinogen III + 4 CO2 (R03197, EC 4.1.1.37). Catalysed by uroporphyrinogen decarboxylase: C3B78_13340.
8) Coproporphyrinogen III <=> Protoporphyrinogen IX. Reaction R03220 or R06895. No gene is listed for this step.
9) Protoporphyrinogen IX <=> Protoporphyrin. Protoporphyrinogen IX + 3 Oxygen <=> Protoporphyrin + 3 Hydrogen peroxide (R03222, EC 1.3.3.4). Catalysed by protoporphyrinogen/coproporphyrinogen III oxidase: hemG (C3B78_13335).
10) Protoporphyrin <=> Heme. Protoporphyrin + Fe2+ <=> Heme + 2 H+ (R00310, EC 4.98.1.1). Catalysed by protoporphyrin/coproporphyrin ferrochelatase: C3B78_13315.

[Reductive citrate cycle (Arnon-Buchanan cycle) (module M00173, partly present)]
1) Acetyl-CoA <=> Pyruvate. Reaction R01196 or R10866. No gene is listed for this step.
2) Pyruvate <=> Phosphoenolpyruvate. ATP + Pyruvate + H2O <=> AMP + Phosphoenolpyruvate + Orthophosphate (R00199, EC 2.7.9.2). Catalysed by pyruvate, water dikinase: C3B78_08940, C3B78_11150, C3B78_17600.
3) Phosphoenolpyruvate <=> Oxaloacetate. Orthophosphate + Oxaloacetate <=> H2O + Phosphoenolpyruvate + CO2 (R00345, EC 4.1.1.31). Catalysed by phosphoenolpyruvate carboxylase: C3B78_02985.
Alternative to steps 2-3: Pyruvate <=> Oxaloacetate. ATP + Pyruvate + HCO3- <=> ADP + Orthophosphate + Oxaloacetate (R00344, EC 6.4.1.1). Catalysed by pyruvate carboxylase: C3B78_07355.
4) Oxaloacetate <=> (S)-Malate. Reaction R00342. No gene is listed for this step.
5) (S)-Malate <=> Fumarate. Reaction R01082 (aspA), as in step 9 of module M00009.
6) Fumarate <=> Succinate. Reaction R02164 (C3B78_05535, C3B78_05530, sdhC, C3B78_05540), as in step 8 of module M00009.
7) Succinate <=> Succinyl-CoA. Reaction R00405 (C3B78_03930, C3B78_03925), as in step 7 of module M00009.
8) Succinyl-CoA <=> 2-Oxoglutarate. Reaction R01197. No gene is listed for this step.
9) 2-Oxoglutarate <=> Isocitrate. Reaction R00267 (C3B78_05370), as in step 3 of module M00009.
10) Isocitrate <=> cis-Aconitate. Reaction R01900 (acnA), as in step 2 of module M00009.
11) cis-Aconitate <=> Citrate. Reaction R01325 (acnA), as in step 2 of module M00009.
12) Citrate <=> (3S)-Citryl-CoA. Reaction R01322. No gene is listed for this step.
13) (3S)-Citryl-CoA <=> Oxaloacetate + Acetyl-CoA. Reaction R00354. No gene is listed for this step.

[Riboflavin biosynthesis, plants and bacteria, GTP => riboflavin/FMN/FAD (module M00125, partly present)]
1) GTP <=> 2,5-Diamino-6-(5-phospho-D-ribosylamino)pyrimidin-4(3H)-one. GTP + 4 H2O <=> Formate + 2,5-Diamino-6-(5-phospho-D-ribosylamino)pyrimidin-4(3H)-one + 2 Orthophosphate (R00425, EC 3.5.4.25). Catalysed by GTP cyclohydrolase II: ribA (C3B78_07990).
2) 2,5-Diamino-6-(5-phospho-D-ribosylamino)pyrimidin-4(3H)-one <=> 5-Amino-6-(5'-phosphoribosylamino)uracil. 2,5-Diamino-6-(5-phospho-D-ribosylamino)pyrimidin-4(3H)-one + H2O <=> 5-Amino-6-(5'-phosphoribosylamino)uracil + Ammonia (R03459, EC 3.5.4.26). Catalysed by diaminohydroxyphosphoribosylaminopyrimidine deaminase / 5-amino-6-(5-phosphoribosylamino)uracil reductase: ribD (C3B78_07975).
3) 5-Amino-6-(5'-phosphoribosylamino)uracil <=> 5-Amino-6-(5'-phospho-D-ribitylamino)uracil. 5-Amino-6-(5'-phospho-D-ribitylamino)uracil + NADP+ <=> 5-Amino-6-(5'-phosphoribosylamino)uracil + NADPH + H+ (R03458, EC 1.1.1.193). Catalysed by diaminohydroxyphosphoribosylaminopyrimidine deaminase / 5-amino-6-(5-phosphoribosylamino)uracil reductase: ribD.
4) 5-Amino-6-(5'-phospho-D-ribitylamino)uracil <=> 5-Amino-6-(1-D-ribitylamino)uracil. Reaction R07280. No gene is listed for this step.
5) New starting compound: D-Ribulose 5-phosphate <=> L-3,4-Dihydroxybutan-2-one 4-phosphate. D-Ribulose 5-phosphate <=> L-3,4-Dihydroxybutan-2-one 4-phosphate + Formate (R07281, EC 4.1.99.12). Catalysed by 3,4-dihydroxy 2-butanone 4-phosphate synthase: ribB (C3B78_07985).
6) 5-Amino-6-(1-D-ribitylamino)uracil + L-3,4-Dihydroxybutan-2-one 4-phosphate <=> 6,7-Dimethyl-8-(D-ribityl)lumazine. 5-Amino-6-(1-D-ribitylamino)uracil + L-3,4-Dihydroxybutan-2-one 4-phosphate <=> 6,7-Dimethyl-8-(D-ribityl)lumazine + 2 H2O + Orthophosphate (R04457, EC 2.5.1.78). Catalysed by 6,7-dimethyl-8-ribityllumazine synthase: C3B78_07995.
7) 6,7-Dimethyl-8-(D-ribityl)lumazine <=> Riboflavin. 2 6,7-Dimethyl-8-(D-ribityl)lumazine <=> Riboflavin + 5-Amino-6-(1-D-ribitylamino)uracil (R00066, EC 2.5.1.9). Catalysed by riboflavin synthase: C3B78_07980.
8) Riboflavin <=> FMN. ATP + Riboflavin <=> ADP + FMN (R00549, EC 2.7.1.26). Catalysed by riboflavin kinase / FMN adenylyltransferase: C3B78_06790.
9) FMN <=> FAD. ATP + FMN <=> Diphosphate + FAD (R00161, EC 2.7.7.2). Catalysed by riboflavin kinase / FMN adenylyltransferase: C3B78_06790.

[C5 isoprenoid biosynthesis, non-mevalonate pathway (module M00096, partly present)]
1) D-Glyceraldehyde 3-phosphate + Pyruvate <=> 1-Deoxy-D-xylulose 5-phosphate. Pyruvate + D-Glyceraldehyde 3-phosphate <=> 1-Deoxy-D-xylulose 5-phosphate + CO2 (R05636, EC 2.2.1.7). Catalysed by 1-deoxy-D-xylulose-5-phosphate synthase: dxs (C3B78_07805).
2) 1-Deoxy-D-xylulose 5-phosphate <=> 2-C-Methyl-D-erythritol 4-phosphate. 2-C-Methyl-D-erythritol 4-phosphate + NADP+ <=> 1-Deoxy-D-xylulose 5-phosphate + NADPH + H+ (R05688, EC 1.1.1.267). Catalysed by 1-deoxy-D-xylulose-5-phosphate reductoisomerase: C3B78_06650.
3) 2-C-Methyl-D-erythritol 4-phosphate <=> 4-(Cytidine 5'-diphospho)-2-C-methyl-D-erythritol. 2-C-Methyl-D-erythritol 4-phosphate + CTP <=> 4-(Cytidine 5'-diphospho)-2-C-methyl-D-erythritol + Diphosphate (R05633, EC 2.7.7.60). Catalysed by 2-C-methyl-D-erythritol 4-phosphate cytidylyltransferase: ispD (C3B78_03445).
4) 4-(Cytidine 5'-diphospho)-2-C-methyl-D-erythritol <=> 2-Phospho-4-(cytidine 5'-diphospho)-2-C-methyl-D-erythritol. 4-(Cytidine 5'-diphospho)-2-C-methyl-D-erythritol + ATP <=> 2-Phospho-4-(cytidine 5'-diphospho)-2-C-methyl-D-erythritol + ADP (R05634, EC 2.7.1.148). Catalysed by 4-diphosphocytidyl-2-C-methyl-D-erythritol kinase: C3B78_05945.
5) 2-Phospho-4-(cytidine 5'-diphospho)-2-C-methyl-D-erythritol <=> 2-C-Methyl-D-erythritol 2,4-cyclodiphosphate. 2-Phospho-4-(cytidine 5'-diphospho)-2-C-methyl-D-erythritol <=> 2-C-Methyl-D-erythritol 2,4-cyclodiphosphate + CMP (R05637, EC 4.6.1.12). Catalysed by 2-C-methyl-D-erythritol 2,4-cyclodiphosphate synthase: C3B78_03450.
6) 2-C-Methyl-D-erythritol 2,4-cyclodiphosphate <=> 1-Hydroxy-2-methyl-2-butenyl 4-diphosphate. 2-C-Methyl-D-erythritol 2,4-cyclodiphosphate + 2 Reduced ferredoxin <=> 1-Hydroxy-2-methyl-2-butenyl 4-diphosphate + H2O + 2 Oxidized ferredoxin (R08689, EC 1.17.7.1). Catalysed by (E)-4-hydroxy-3-methylbut-2-enyl-diphosphate synthase: C3B78_06675. Alternatively: 1-Hydroxy-2-methyl-2-butenyl 4-diphosphate + H2O + Oxidized flavodoxin <=> 2-C-Methyl-D-erythritol 2,4-cyclodiphosphate + Reduced flavodoxin (R10859, EC 1.17.7.3). Catalysed by (E)-4-hydroxy-3-methylbut-2-enyl-diphosphate synthase: C3B78_06675.
7) 1-Hydroxy-2-methyl-2-butenyl 4-diphosphate <=> Isopentenyl diphosphate. 1-Hydroxy-2-methyl-2-butenyl 4-diphosphate + 2 Reduced ferredoxin + 2 H+ <=> Isopentenyl diphosphate + 2 Oxidized ferredoxin + H2O (R05884, EC 1.17.7.4). Catalysed by 4-hydroxy-3-methylbut-2-en-1-yl diphosphate reductase: C3B78_13595.
8) Isopentenyl diphosphate <=> Dimethylallyl diphosphate. Reaction R01123. No gene is listed for this step.

[Heme biosynthesis, bacteria, glutamyl-tRNA => coproporphyrin III => heme (module M00926, partly present)]
1) L-Glutamyl-tRNA(Glu) <=> (S)-4-Amino-5-oxopentanoate. Reaction R04109 (C3B78_13345), as in step 1 of module M00846.
2) (S)-4-Amino-5-oxopentanoate <=> 5-Aminolevulinate. Reaction R02272 (C3B78_08755, hemL), as in step 2 of module M00846.
3) 5-Aminolevulinate <=> Porphobilinogen. Reaction R00036 (C3B78_13300), as in step 3 of module M00846.
4) Porphobilinogen <=> Hydroxymethylbilane. Reaction R00084 (C3B78_13310), as in step 4 of module M00846.
5) Hydroxymethylbilane <=> Uroporphyrinogen III. Reaction R03165 (C3B78_06045, C3B78_13305), as in step 5 of module M00846.
6) Uroporphyrinogen III <=> Coproporphyrinogen III. Reaction R03197 (C3B78_13340), as in step 7 of module M00121.
7) Coproporphyrinogen III <=> Coproporphyrin III. Coproporphyrinogen III + 3 Oxygen <=> Coproporphyrin III + 3 Hydrogen peroxide (R04178, EC 1.3.3.15). Catalysed by protoporphyrinogen/coproporphyrinogen III oxidase: hemG.
8) Coproporphyrin III <=> Fe-coproporphyrin III. Fe-coproporphyrin III + 2 H+ <=> Coproporphyrin III + Fe2+ (R11329, EC 4.99.1.9). Catalysed by protoporphyrin/coproporphyrin ferrochelatase: C3B78_13315.
9) Fe-coproporphyrin III <=> Heme. Reaction R11522. No gene is listed for this step.

[Menaquinone biosynthesis, chorismate (+ polyprenyl-PP) => menaquinol (module M00116, partly present)]
1) Chorismate <=> Isochorismate (R01717, EC 5.4.4.2). Catalysed by menaquinone-specific isochorismate synthase: C3B78_14920.
2) Isochorismate <=> 2-Succinyl-5-enolpyruvyl-6-hydroxy-3-cyclohexene-1-carboxylate. Isochorismate + 2-Oxoglutarate <=> 2-Succinyl-5-enolpyruvyl-6-hydroxy-3-cyclohexene-1-carboxylate + CO2 (R08165, EC 2.2.1.9). Catalysed by 2-succinyl-5-enolpyruvyl-6-hydroxy-3-cyclohexene-1-carboxylate synthase: menD (C3B78_14945).
3) 2-Succinyl-5-enolpyruvyl-6-hydroxy-3-cyclohexene-1-carboxylate <=> (1R,6R)-6-Hydroxy-2-succinylcyclohexa-2,4-diene-1-carboxylate. Reaction R08166. No gene is listed for this step.
4) (1R,6R)-6-Hydroxy-2-succinylcyclohexa-2,4-diene-1-carboxylate <=> 2-Succinylbenzoate. 2-Succinylbenzoate + H2O <=> (1R,6R)-6-Hydroxy-2-succinylcyclohexa-2,4-diene-1-carboxylate (R04031, EC 4.2.1.113). Catalysed by o-succinylbenzoate synthase: C3B78_14955.
5) 2-Succinylbenzoate <=> 2-Succinylbenzoyl-CoA. ATP + 2-Succinylbenzoate + CoA <=> AMP + Diphosphate + 2-Succinylbenzoyl-CoA (R04030, EC 6.2.1.26). Catalysed by o-succinylbenzoate---CoA ligase: C3B78_16085.
6) 2-Succinylbenzoyl-CoA <=> 1,4-Dihydroxy-2-naphthoyl-CoA. 2-Succinylbenzoyl-CoA <=> 1,4-Dihydroxy-2-naphthoyl-CoA + H2O (R07263, EC 4.1.3.36). Catalysed by naphthoate synthase: C3B78_16080.
7) 1,4-Dihydroxy-2-naphthoyl-CoA <=> 1,4-Dihydroxy-2-naphthoate. Reaction R07262. No gene is listed for this step.
8) 1,4-Dihydroxy-2-naphthoate + all-trans-Polyprenyl diphosphate <=> Demethylmenaquinol. all-trans-Polyprenyl diphosphate + 1,4-Dihydroxy-2-naphthoate <=> Demethylmenaquinol + Diphosphate + CO2 (R10757, EC 2.5.1.74). Catalysed by 1,4-dihydroxy-2-naphthoate polyprenyltransferase: C3B78_16090.
9) Demethylmenaquinol <=> Menaquinol. Demethylmenaquinol + S-Adenosyl-L-methionine <=> Menaquinol + S-Adenosyl-L-homocysteine (R09736, EC 2.1.1.163). Catalysed by demethylmenaquinone methyltransferase / 2-methoxy-6-polyprenyl-1,4-benzoquinol methylase: C3B78_14910.

[Phenylacetate degradation, phenylaxetate => acetyl-CoA/succinyl-CoA (module M00878, partly present)]
1) Phenylacetic acid <=> Phenylacetyl-CoA. ATP + Phenylacetic acid + CoA <=> AMP + Diphosphate + Phenylacetyl-CoA (R02539, EC 6.2.1.30). Catalysed by phenylacetate-CoA ligase: paaF (C3B78_15950).
2) Phenylacetyl-CoA <=> 2-(1,2-Epoxy-1,2-dihydrophenyl)acetyl-CoA. Phenylacetyl-CoA + Oxygen + NADPH + H+ <=> 2-(1,2-Epoxy-1,2-dihydrophenyl)acetyl-CoA + H2O + NADP+ (R09838, EC 1.14.13.149). Catalysed by ring-1,2-phenylacetyl-CoA epoxidase subunit PaaC: paaI (C3B78_15610); ring-1,2-phenylacetyl-CoA epoxidase subunit PaaD: paaJ (C3B78_15605); ring-1,2-phenylacetyl-CoA epoxidase subunit PaaE: paaK (C3B78_15600).
3) 2-(1,2-Epoxy-1,2-dihydrophenyl)acetyl-CoA <=> 2-Oxepin-2(3H)-ylideneacetyl-CoA. Reaction R09837. No gene is listed for this step.
4) 2-Oxepin-2(3H)-ylideneacetyl-CoA <=> 3-Oxo-5,6-dehydrosuberyl-CoA semialdehyde. 2-Oxepin-2(3H)-ylideneacetyl-CoA + H2O <=> 3-Oxo-5,6-dehydrosuberyl-CoA semialdehyde (R09836, EC 3.3.2.12). Catalysed by oxepin-CoA hydrolase / 3-oxo-5,6-dehydrosuberyl-CoA semialdehyde dehydrogenase: C3B78_15975.
5) 3-Oxo-5,6-dehydrosuberyl-CoA semialdehyde <=> 3-Oxo-5,6-dehydrosuberyl-CoA. 3-Oxo-5,6-dehydrosuberyl-CoA semialdehyde + NADP+ + H2O <=> 3-Oxo-5,6-dehydrosuberyl-CoA + NADPH + H+ (R09820, EC 1.2.1.91). Catalysed by oxepin-CoA hydrolase / 3-oxo-5,6-dehydrosuberyl-CoA semialdehyde dehydrogenase: C3B78_15975.
6) 3-Oxo-5,6-dehydrosuberyl-CoA <=> 5-Carboxy-2-pentenoyl-CoA. Reaction R09839. No gene is listed for this step.
7) 5-Carboxy-2-pentenoyl-CoA <=> (3S)-3-Hydroxyadipyl-CoA. 5-Carboxy-2-pentenoyl-CoA + H2O <=> (3S)-3-Hydroxyadipyl-CoA (R06942, EC 4.2.1.17). Catalysed by enoyl-CoA hydratase: C3B78_02450.
8) (3S)-3-Hydroxyadipyl-CoA <=> 3-Oxoadipyl-CoA. (3S)-3-Hydroxyadipyl-CoA + NAD+ <=> 3-Oxoadipyl-CoA + NADH + H+ (R06941, EC 1.1.1.157). Catalysed by 3-hydroxybutyryl-CoA dehydrogenase: C3B78_10705, C3B78_16000, C3B78_17480.
9) 3-Oxoadipyl-CoA <=> Succinyl-CoA. Succinyl-CoA + Acetyl-CoA <=> CoA + 3-Oxoadipyl-CoA (R00829, EC 2.3.1.16). Catalysed by acetyl-CoA acyltransferase: C3B78_07850.

[Tryptophan biosynthesis, chorismate => tryptophan (module M00023, partly present)]
1) Chorismate <=> Anthranilate. Chorismate + Ammonia <=> Anthranilate + Pyruvate + H2O (R00985, EC 4.1.3.27). Catalysed by anthranilate synthase component I: C3B78_08025. Alternatively: Chorismate + L-Glutamine <=> Anthranilate + Pyruvate + L-Glutamate (R00986, EC 4.1.3.27). Catalysed by anthranilate synthase component I: C3B78_08025.
2) Anthranilate <=> N-(5-Phospho-D-ribosyl)anthranilate. N-(5-Phospho-D-ribosyl)anthranilate + Diphosphate <=> Anthranilate + 5-Phospho-alpha-D-ribose 1-diphosphate (R01073, EC 2.4.2.18). Catalysed by anthranilate phosphoribosyltransferase: trpD (C3B78_10370).
3) N-(5-Phospho-D-ribosyl)anthranilate <=> 1-(2-Carboxyphenylamino)-1-deoxy-D-ribulose 5-phosphate (R03509, EC 5.3.1.24). Catalysed by phosphoribosylanthranilate isomerase: C3B78_17920; phosphoribosyl isomerase A: C3B78_06990.
4) 1-(2-Carboxyphenylamino)-1-deoxy-D-ribulose 5-phosphate <=> Indoleglycerol phosphate. 1-(2-Carboxyphenylamino)-1-deoxy-D-ribulose 5-phosphate <=> Indoleglycerol phosphate + CO2 + H2O (R03508, EC 4.1.1.48). Catalysed by indole-3-glycerol phosphate synthase: C3B78_08040.
5) Indoleglycerol phosphate <=> L-Tryptophan. L-Serine + Indoleglycerol phosphate <=> L-Tryptophan + D-Glyceraldehyde 3-phosphate + H2O (R02722, EC 4.2.1.20). Catalysed by tryptophan synthase alpha chain: C3B78_08050; tryptophan synthase beta chain: trpB (C3B78_08045), trpB (C3B78_08790).

[De novo pyrimidine biosynthesis, glutamine (+ PRPP) => UMP (module M00051, partly present)]
1) L-Glutamine <=> Carbamoyl phosphate. 2 ATP + L-Glutamine + HCO3- + H2O <=> 2 ADP + Orthophosphate + L-Glutamate + Carbamoyl phosphate (R00575, EC 6.3.5.5). Catalysed by carbamoyl-phosphate synthase large subunit: carB (C3B78_10655); carbamoyl-phosphate synthase small subunit: C3B78_10660.
2) Carbamoyl phosphate <=> N-Carbamoyl-L-aspartate. Carbamoyl phosphate + L-Aspartate <=> Orthophosphate + N-Carbamoyl-L-aspartate (R01397, EC 2.1.3.2). Catalysed by aspartate carbamoyltransferase catalytic subunit: C3B78_10675.
3) N-Carbamoyl-L-aspartate <=> (S)-Dihydroorotate. (S)-Dihydroorotate + H2O <=> N-Carbamoyl-L-aspartate (R01993, EC 3.5.2.3). Catalysed by dihydroorotase: C3B78_10670.
4) (S)-Dihydroorotate <=> Orotate. (S)-Dihydroorotate + Quinone <=> Orotate + Hydroquinone (R01868, EC 1.3.5.2). Catalysed by dihydroorotate dehydrogenase: C3B78_10435.
5) Orotate + 5-Phospho-alpha-D-ribose 1-diphosphate <=> Orotidine 5'-phosphate. Orotidine 5'-phosphate + Diphosphate <=> Orotate + 5-Phospho-alpha-D-ribose 1-diphosphate (R01870, EC 2.4.2.10). Catalysed by orotate phosphoribosyltransferase: C3B78_02535.
6) Orotidine 5'-phosphate <=> UMP. Orotidine 5'-phosphate <=> UMP + CO2 (R00965, EC 4.1.1.23). Catalysed by orotidine-5'-phosphate decarboxylase: pyrF (C3B78_10650).

[Leucine degradation, leucine => acetoacetate + acetyl-CoA (module M00036, partly present)]
1) L-Leucine <=> 4-Methyl-2-oxopentanoate. L-Leucine + 2-Oxoglutarate <=> 4-Methyl-2-oxopentanoate + L-Glutamate (R01090, EC 2.6.1.42). Catalysed by branched-chain amino acid aminotransferase: C3B78_12210.
2) 4-Methyl-2-oxopentanoate + Enzyme N6-(lipoyl)lysine => [Dihydrolipoyllysine-residue (2-methylpropanoyl)transferase] S-(3-methylbutanoyl)dihydrolipoyllysine. 4-Methyl-2-oxopentanoate + Thiamin diphosphate <=> 3-Methyl-1-hydroxybutyl-ThPP + CO2 (R07601, EC 1.2.4.4). Catalysed by 2-oxoisovalerate dehydrogenase E1 component subunit alpha: pdhA (C3B78_06590), C3B78_15235, pdhA (C3B78_19010); 2-oxoisovalerate dehydrogenase E1 component subunit beta: C3B78_06595, C3B78_15230, C3B78_19005; 2-oxoisovalerate dehydrogenase E1 component: C3B78_08680. Then: 3-Methyl-1-hydroxybutyl-ThPP + Enzyme N6-(lipoyl)lysine <=> [Dihydrolipoyllysine-residue (2-methylpropanoyl)transferase] S-(3-methylbutanoyl)dihydrolipoyllysine + Thiamin diphosphate (R07602, EC 1.2.4.4). Catalysed by 2-oxoisovalerate dehydrogenase E1 component subunit alpha: pdhA, C3B78_15235; 2-oxoisovalerate dehydrogenase E1 component subunit beta: C3B78_06595, C3B78_15230, C3B78_19005; 2-oxoisovalerate dehydrogenase E1 component: C3B78_08680.
3) [Dihydrolipoyllysine-residue (2-methylpropanoyl)transferase] S-(3-methylbutanoyl)dihydrolipoyllysine <=> 3-Methylbutanoyl-CoA + Enzyme N6-(dihydrolipoyl)lysine. 3-Methylbutanoyl-CoA + Enzyme N6-(dihydrolipoyl)lysine <=> CoA + [Dihydrolipoyllysine-residue (2-methylpropanoyl)transferase] S-(3-methylbutanoyl)dihydrolipoyllysine (R04097, EC 2.3.1.168). Catalysed by 2-oxoisovalerate dehydrogenase E2 component (dihydrolipoyl transacylase): C3B78_06600, C3B78_15225, C3B78_19000.
4) Enzyme N6-(dihydrolipoyl)lysine <=> Enzyme N6-(lipoyl)lysine. Reaction R07618 (lpdA), as in step 6 of module M00009.
5) From the product of step 3: 3-Methylbutanoyl-CoA <=> 3-Methylcrotonyl-CoA. Reaction R04095. No gene is listed for this step.
6) 3-Methylcrotonyl-CoA <=> 3-Methylglutaconyl-CoA. ATP + 3-Methylcrotonyl-CoA + HCO3- <=> ADP + Orthophosphate + 3-Methylglutaconyl-CoA (R04138, EC 6.4.1.4). Catalysed by 3-methylcrotonyl-CoA carboxylase alpha subunit: C3B78_06615; 3-methylcrotonyl-CoA carboxylase beta subunit: C3B78_06610.
7) 3-Methylglutaconyl-CoA <=> (S)-3-Hydroxy-3-methylglutaryl-CoA. Reaction R02085. No gene is listed for this step.
8) (S)-3-Hydroxy-3-methylglutaryl-CoA <=> Acetoacetate. Reaction R01360. No gene is listed for this step.

[Lysine degradation, bacteria, L-lysine => glutarate => succinate/acetyl-CoA (module M00957, partly present)]
1) L-Lysine <=> 5-Aminopentanamide. L-Lysine + Oxygen <=> 5-Aminopentanamide + CO2 + H2O (R00449, EC 1.13.12.2). Catalysed by lysine 2-monooxygenase: C3B78_05455.
2) 5-Aminopentanamide <=> 5-Aminopentanoate. Reaction R02273. No gene is listed for this step.
3) 5-Aminopentanoate <=> 5-Oxopentanoate. 5-Aminopentanoate + 2-Oxoglutarate <=> 5-Oxopentanoate + L-Glutamate (R02274, EC 2.6.1.48). Catalysed by 4-aminobutyrate aminotransferase / (S)-3-amino-2-methylpropionate transaminase / 5-aminovalerate transaminase: gabT (C3B78_14765).
4) 5-Oxopentanoate <=> Glutarate. 5-Oxopentanoate + NAD+ + H2O <=> Glutarate + NADH + H+ (R02401, EC 1.2.1.20). Catalysed by succinate-semialdehyde dehydrogenase / glutarate-semialdehyde dehydrogenase: C3B78_04350, C3B78_05910, C3B78_08665, C3B78_08785, C3B78_08910, C3B78_09305.
5) Glutarate + 2-Oxoglutarate <=> (S)-2-Hydroxyglutarate + Succinate. Reaction R12216. No gene is listed for this step.
6) (S)-2-Hydroxyglutarate <=> 2-Oxoglutarate. Reaction R12217. No gene is listed for this step.
7) From the product of step 4: Glutarate <=> Glutaryl-CoA. Reaction R13035. No gene is listed for this step.
8) Glutaryl-CoA <=> Crotonoyl-CoA. Glutaryl-CoA + Electron-transferring flavoprotein <=> Crotonoyl-CoA + Reduced electron-transferring flavoprotein + CO2 (R02488, EC 1.3.8.6). Catalysed by glutaryl-CoA dehydrogenase: C3B78_02465, C3B78_02970, C3B78_06510.
9) Crotonoyl-CoA <=> (S)-3-Hydroxybutanoyl-CoA. Reaction R03026 (C3B78_02450, C3B78_16005), as in step 26 of module M00087.
10) (S)-3-Hydroxybutanoyl-CoA <=> Acetoacetyl-CoA. Reaction R01975. No gene is listed for this step.
11) Acetoacetyl-CoA <=> Acetyl-CoA. Reaction R00238 (C3B78_02505, C3B78_08565, C3B78_09940, C3B78_10095, C3B78_14300, C3B78_07850), as in step 28 of module M00087.

[Thiamine biosynthesis, prokaryotes, AIR (+ DXP/glycine) => TMP/TPP (module M00895, partly present)]
1) Sulfur-carrier protein <=> Adenylyl-[sulfur-carrier protein]. Reaction R07459. No gene is listed for this step.
2) Adenylyl-[sulfur-carrier protein] <=> Thiocarboxy-[sulfur-carrier protein]. Reaction R07461. No gene is listed for this step.
3) New starting compound: Glycine <=> Iminoglycine. Glycine + Oxygen <=> Iminoglycine + Hydrogen peroxide (R07463, EC 1.4.3.19). Catalysed by glycine oxidase: thiO (C3B78_13385).
4) 1-Deoxy-D-xylulose 5-phosphate + Iminoglycine + Thiocarboxy-[sulfur-carrier protein] <=> 2-[(2R,5Z)-2-Carboxy-4-methylthiazol-5(2H)-ylidene]ethyl phosphate. 1-Deoxy-D-xylulose 5-phosphate + Iminoglycine + Thiocarboxy-[sulfur-carrier protein] <=> 2-[(2R,5Z)-2-Carboxy-4-methylthiazol-5(2H)-ylidene]ethyl phosphate + Sulfur-carrier protein + 2 H2O (R10247, EC 2.8.1.10). Catalysed by thiazole synthase: C3B78_13375.
5) 2-[(2R,5Z)-2-Carboxy-4-methylthiazol-5(2H)-ylidene]ethyl phosphate <=> 2-(2-Carboxy-4-methylthiazol-5-yl)ethyl phosphate. Reaction R09977. No gene is listed for this step.
6) New starting compound: Aminoimidazole ribotide <=> 4-Amino-2-methyl-5-(phosphooxymethyl)pyrimidine. Aminoimidazole ribotide + S-Adenosyl-L-methionine <=> 4-Amino-2-methyl-5-(phosphooxymethyl)pyrimidine + 5'-Deoxyadenosine + L-Methionine + Formate + CO (R03472, EC 4.1.99.17). Catalysed by phosphomethylpyrimidine synthase: C3B78_12025.
7) 4-Amino-2-methyl-5-(phosphooxymethyl)pyrimidine <=> 4-Amino-5-hydroxymethyl-2-methylpyrimidine diphosphate. ATP + 4-Amino-2-methyl-5-(phosphooxymethyl)pyrimidine <=> ADP + 4-Amino-5-hydroxymethyl-2-methylpyrimidine diphosphate (R04509, EC 2.7.4.7). Catalysed by hydroxymethylpyrimidine/phosphomethylpyrimidine kinase: thiD (C3B78_11590).
8) 4-Amino-5-hydroxymethyl-2-methylpyrimidine diphosphate + 2-(2-Carboxy-4-methylthiazol-5-yl)ethyl phosphate <=> Thiamin monophosphate. 4-Amino-5-hydroxymethyl-2-methylpyrimidine diphosphate + 2-(2-Carboxy-4-methylthiazol-5-yl)ethyl phosphate <=> Thiamin monophosphate + Diphosphate + CO2 (R10712, EC 2.5.1.3). Catalysed by thiamine-phosphate pyrophosphorylase: C3B78_13390.
9) Thiamin monophosphate <=> Thiamin diphosphate. ATP + Thiamin monophosphate <=> ADP + Thiamin diphosphate (R00617, EC 2.7.4.16). Catalysed by thiamine-monophosphate kinase: thiL (C3B78_12120).

[Trehalose biosynthesis, D-glucose-1P => trehalose (module M00565, partly present)]
1) D-Glucose 1-phosphate <=> ADP-glucose. ATP + D-Glucose 1-phosphate <=> Diphosphate + ADP-glucose (R00948, EC 2.7.7.27). Catalysed by glucose-1-phosphate adenylyltransferase: glgC (C3B78_10075).
2) ADP-glucose <=> Amylose. Reaction R02421. No gene is listed for this step.
3) Amylose <=> Starch (R02110, EC 2.4.1.18). Catalysed by 1,4-alpha-glucan branching enzyme: C3B78_03500.
4) Starch <=> Maltodextrin. Starch + n H2O <=> (n+1) Maltodextrin (R11261, EC 3.2.1.68). Catalysed by isoamylase: glgX (C3B78_13940).
5) Maltodextrin <=> 1-alpha-D-[(1->4)-alpha-D-Glucosyl](n-1)-alpha-D-glucopyranoside (R01824, EC 5.4.99.15). Catalysed by (1->4)-alpha-D-glucan 1-alpha-D-glucosylmutase: treY (C3B78_13935).
6) 1-alpha-D-[(1->4)-alpha-D-Glucosyl](n-1)-alpha-D-glucopyranoside <=> alpha,alpha-Trehalose. 1-alpha-D-[(1->4)-alpha-D-Glucosyl](n-1)-alpha-D-glucopyranoside + H2O <=> alpha,alpha-Trehalose + Maltodextrin (R11256, EC 3.2.1.141). Catalysed by maltooligosyltrehalose trehalohydrolase: treZ (C3B78_13930).

[NAD biosynthesis, tryptophan => quinolinate => NAD (module M00912, partly present)]
1) L-Tryptophan <=> L-Formylkynurenine. L-Tryptophan + Oxygen <=> L-Formylkynurenine (R00678, EC 1.13.11.11). Catalysed by tryptophan 2,3-dioxygenase: kynA (C3B78_06795).
2) L-Formylkynurenine <=> L-Kynurenine. Reaction R01959. No gene is listed for this step.
3) L-Kynurenine <=> 3-Hydroxy-L-kynurenine. Reaction R01960. No gene is listed for this step.
4) 3-Hydroxy-L-kynurenine <=> 3-Hydroxyanthranilate. 3-Hydroxy-L-kynurenine + H2O <=> 3-Hydroxyanthranilate + L-Alanine (R02668, EC 3.7.1.3). Catalysed by kynureninase: kynU (C3B78_06800).
5) 3-Hydroxyanthranilate <=> 2-Amino-3-carboxymuconate semialdehyde. Reaction R02665. No gene is listed for this step.
6) 2-Amino-3-carboxymuconate semialdehyde <=> Quinolinate. Quinolinate + H2O <=> 2-Amino-3-carboxymuconate semialdehyde (R04293). Non-enzymatic.
7) Quinolinate <=> Nicotinate D-ribonucleotide. Reaction R03348 (C3B78_12345), as in step 3 of module M00115.
8) Nicotinate D-ribonucleotide <=> Deamino-NAD+. Reaction R03005 (C3B78_11555), as in step 4 of module M00115.
9) Deamino-NAD+ <=> NAD+. Reaction R00189 (C3B78_02530), as in step 5 of module M00115.

[ADP-LDmanHep biosynthesis, sedoheptulose-7P => ADP-LDmanHep (module M00064, partly present)]
1) Sedoheptulose 7-phosphate <=> D-glycero-beta-D-manno-Heptose 7-phosphate (R05645, EC 5.3.1.28). Catalysed by D-sedoheptulose 7-phosphate isomerase: C3B78_02150.
2) D-glycero-beta-D-manno-Heptose 7-phosphate <=> D-glycero-beta-D-manno-Heptose 1,7-bisphosphate. ATP + D-glycero-beta-D-manno-Heptose 7-phosphate <=> ADP + D-glycero-beta-D-manno-Heptose 1,7-bisphosphate (R05646, EC 2.7.1.167). Catalysed by D-beta-D-heptose 7-phosphate kinase / D-beta-D-heptose 1-phosphate adenosyltransferase: C3B78_02155, rfaE2 (C3B78_02170).
